Transport, ER membrane to Golgi membrane in Yarrowia lipolytica
Subsystem of Genome-scale model of Yarrowia lipolytica W29 (Wheeldon-Lab/iyali26_gem), a genome-scale metabolic model of Yarrowia lipolytica. It holds 5 reactions.

1. diglyceride transport, ER membrane-Golgi membrane (R1795)
   diglyceride [endosomal membrane] -> diglyceride [Golgi membrane] Closed in the default model.

2. phosphatidate transport, ER membrane-Golgi membrane (R1796)
   phosphatidate [endosomal membrane] <-> phosphatidate [Golgi membrane]

3. 1-phosphatidyl-1D-myo-inositol transport, ER membrane-Golgi membrane (R1797)
   1-phosphatidyl-1D-myo-inositol [endosomal membrane] <-> 1-phosphatidyl-1D-myo-inositol [Golgi membrane]

4. phosphatidyl-L-serine transport, ER membrane-Golgi membrane (R1798)
   phosphatidyl-L-serine [endosomal membrane] <-> phosphatidyl-L-serine [Golgi membrane]

5. phosphatidylethanolamine transport, Golgi membrane-ER membrane (R1799)
   phosphatidylethanolamine [Golgi membrane] <-> phosphatidylethanolamine [endosomal membrane]